One subsystem of AGORA2 Lachnoclostridium nov ERR2230092, a genome-scale metabolic model of Lachnoclostridium nov ERR2230092, version 2.01: 118 reactions and 137 genes (part 2 of 2).
Reactions are grouped by the subsystem they have in other AGORA2 strains.

53. Glycyl-L-glutamine transport via ABC system
   ATP [cytoplasm] + Glycyl-L-glutamine [extracellular] + H2O [cytoplasm] => ADP [cytoplasm] + Glycyl-L-glutamine [cytoplasm] + H+ [cytoplasm] + phosphate [cytoplasm]
   Genes: ERR2230092.contigs.RAST.CDS.3972 or ERR2230092.contigs.RAST.CDS.279 or ERR2230092.contigs.RAST.CDS.4061 or ERR2230092.contigs.RAST.CDS.2906 or ERR2230092.contigs.RAST.CDS.3287 or ERR2230092.contigs.RAST.CDS.1897 or ERR2230092.contigs.RAST.CDS.660 or ERR2230092.contigs.RAST.CDS.3174 or ERR2230092.contigs.RAST.CDS.1895 or ERR2230092.contigs.RAST.CDS.4067 or ERR2230092.contigs.RAST.CDS.2896 or ERR2230092.contigs.RAST.CDS.4059 or ERR2230092.contigs.RAST.CDS.3973 or ERR2230092.contigs.RAST.CDS.2907 or ERR2230092.contigs.RAST.CDS.659 or ERR2230092.contigs.RAST.CDS.533 or ERR2230092.contigs.RAST.CDS.4065 or ERR2230092.contigs.RAST.CDS.4060 or ERR2230092.contigs.RAST.CDS.278 or ERR2230092.contigs.RAST.CDS.2898 or ERR2230092.contigs.RAST.CDS.1896 or ERR2230092.contigs.RAST.CDS.3971 or ERR2230092.contigs.RAST.CDS.3172 or ERR2230092.contigs.RAST.CDS.550 or ERR2230092.contigs.RAST.CDS.3600 or ERR2230092.contigs.RAST.CDS.190 or ERR2230092.contigs.RAST.CDS.2899 or ERR2230092.contigs.RAST.CDS.4057 or ERR2230092.contigs.RAST.CDS.4064 or ERR2230092.contigs.RAST.CDS.534 or ERR2230092.contigs.RAST.CDS.1898 or ERR2230092.contigs.RAST.CDS.3291

54. Glycyl-L-glutamate transport via ABC system
   ATP [cytoplasm] + Glycyl-L-glutamate [extracellular] + H2O [cytoplasm] => ADP [cytoplasm] + Glycyl-L-glutamate [cytoplasm] + H+ [cytoplasm] + phosphate [cytoplasm]
   Genes: ERR2230092.contigs.RAST.CDS.3287 or ERR2230092.contigs.RAST.CDS.2906 or ERR2230092.contigs.RAST.CDS.4061 or ERR2230092.contigs.RAST.CDS.279 or ERR2230092.contigs.RAST.CDS.3972 or ERR2230092.contigs.RAST.CDS.660 or ERR2230092.contigs.RAST.CDS.3174 or ERR2230092.contigs.RAST.CDS.1897 or ERR2230092.contigs.RAST.CDS.4059 or ERR2230092.contigs.RAST.CDS.2896 or ERR2230092.contigs.RAST.CDS.4067 or ERR2230092.contigs.RAST.CDS.1895 or ERR2230092.contigs.RAST.CDS.3973 or ERR2230092.contigs.RAST.CDS.2907 or ERR2230092.contigs.RAST.CDS.659 or ERR2230092.contigs.RAST.CDS.533 or ERR2230092.contigs.RAST.CDS.278 or ERR2230092.contigs.RAST.CDS.1896 or ERR2230092.contigs.RAST.CDS.2898 or ERR2230092.contigs.RAST.CDS.4065 or ERR2230092.contigs.RAST.CDS.4060 or ERR2230092.contigs.RAST.CDS.3971 or ERR2230092.contigs.RAST.CDS.3291 or ERR2230092.contigs.RAST.CDS.2899 or ERR2230092.contigs.RAST.CDS.4057 or ERR2230092.contigs.RAST.CDS.4064 or ERR2230092.contigs.RAST.CDS.534 or ERR2230092.contigs.RAST.CDS.1898 or ERR2230092.contigs.RAST.CDS.190 or ERR2230092.contigs.RAST.CDS.3172 or ERR2230092.contigs.RAST.CDS.550 or ERR2230092.contigs.RAST.CDS.3600

55. Transport of Glycylleucine by the Apical Pept1 Amino Acid Transporters
   Glycylleucine [extracellular] + H+ [extracellular] => Glycylleucine [cytoplasm] + H+ [cytoplasm]
   Genes: ERR2230092.contigs.RAST.CDS.279 or ERR2230092.contigs.RAST.CDS.3972 or ERR2230092.contigs.RAST.CDS.2906 or ERR2230092.contigs.RAST.CDS.4061 or ERR2230092.contigs.RAST.CDS.3287 or ERR2230092.contigs.RAST.CDS.1897 or ERR2230092.contigs.RAST.CDS.3174 or ERR2230092.contigs.RAST.CDS.660 or ERR2230092.contigs.RAST.CDS.4059 or ERR2230092.contigs.RAST.CDS.2896 or ERR2230092.contigs.RAST.CDS.4067 or ERR2230092.contigs.RAST.CDS.1895 or ERR2230092.contigs.RAST.CDS.278 or ERR2230092.contigs.RAST.CDS.1896 or ERR2230092.contigs.RAST.CDS.2898 or ERR2230092.contigs.RAST.CDS.4065 or ERR2230092.contigs.RAST.CDS.4060 or ERR2230092.contigs.RAST.CDS.533 or ERR2230092.contigs.RAST.CDS.659 or ERR2230092.contigs.RAST.CDS.3973 or ERR2230092.contigs.RAST.CDS.2907 or ERR2230092.contigs.RAST.CDS.3971 or ERR2230092.contigs.RAST.CDS.4064 or ERR2230092.contigs.RAST.CDS.534 or ERR2230092.contigs.RAST.CDS.4057 or ERR2230092.contigs.RAST.CDS.1898 or ERR2230092.contigs.RAST.CDS.2899 or ERR2230092.contigs.RAST.CDS.3291 or ERR2230092.contigs.RAST.CDS.190 or ERR2230092.contigs.RAST.CDS.3600 or ERR2230092.contigs.RAST.CDS.550 or ERR2230092.contigs.RAST.CDS.3172

56. Glycyl-L-methionine transport via ABC system
   ATP [cytoplasm] + Glycyl-L-methionine [extracellular] + H2O [cytoplasm] => ADP [cytoplasm] + Glycyl-L-methionine [cytoplasm] + H+ [cytoplasm] + phosphate [cytoplasm]
   Genes: ERR2230092.contigs.RAST.CDS.4061 or ERR2230092.contigs.RAST.CDS.2906 or ERR2230092.contigs.RAST.CDS.3287 or ERR2230092.contigs.RAST.CDS.279 or ERR2230092.contigs.RAST.CDS.3972 or ERR2230092.contigs.RAST.CDS.3174 or ERR2230092.contigs.RAST.CDS.660 or ERR2230092.contigs.RAST.CDS.1897 or ERR2230092.contigs.RAST.CDS.1895 or ERR2230092.contigs.RAST.CDS.4059 or ERR2230092.contigs.RAST.CDS.2896 or ERR2230092.contigs.RAST.CDS.4067 or ERR2230092.contigs.RAST.CDS.2907 or ERR2230092.contigs.RAST.CDS.3973 or ERR2230092.contigs.RAST.CDS.659 or ERR2230092.contigs.RAST.CDS.533 or ERR2230092.contigs.RAST.CDS.4060 or ERR2230092.contigs.RAST.CDS.4065 or ERR2230092.contigs.RAST.CDS.1896 or ERR2230092.contigs.RAST.CDS.2898 or ERR2230092.contigs.RAST.CDS.278 or ERR2230092.contigs.RAST.CDS.3971 or ERR2230092.contigs.RAST.CDS.3291 or ERR2230092.contigs.RAST.CDS.4057 or ERR2230092.contigs.RAST.CDS.4064 or ERR2230092.contigs.RAST.CDS.1898 or ERR2230092.contigs.RAST.CDS.534 or ERR2230092.contigs.RAST.CDS.2899 or ERR2230092.contigs.RAST.CDS.3600 or ERR2230092.contigs.RAST.CDS.550 or ERR2230092.contigs.RAST.CDS.3172 or ERR2230092.contigs.RAST.CDS.190

57. Glycyl-L-phenylalanine transport via ABC system
   ATP [cytoplasm] + Glycylphenylalanine [extracellular] + H2O [cytoplasm] => ADP [cytoplasm] + Glycylphenylalanine [cytoplasm] + H+ [cytoplasm] + phosphate [cytoplasm]
   Genes: ERR2230092.contigs.RAST.CDS.279 or ERR2230092.contigs.RAST.CDS.3972 or ERR2230092.contigs.RAST.CDS.4061 or ERR2230092.contigs.RAST.CDS.2906 or ERR2230092.contigs.RAST.CDS.3287 or ERR2230092.contigs.RAST.CDS.1897 or ERR2230092.contigs.RAST.CDS.3174 or ERR2230092.contigs.RAST.CDS.660 or ERR2230092.contigs.RAST.CDS.1895 or ERR2230092.contigs.RAST.CDS.4059 or ERR2230092.contigs.RAST.CDS.2896 or ERR2230092.contigs.RAST.CDS.4067 or ERR2230092.contigs.RAST.CDS.4065 or ERR2230092.contigs.RAST.CDS.4060 or ERR2230092.contigs.RAST.CDS.278 or ERR2230092.contigs.RAST.CDS.1896 or ERR2230092.contigs.RAST.CDS.2898 or ERR2230092.contigs.RAST.CDS.3973 or ERR2230092.contigs.RAST.CDS.2907 or ERR2230092.contigs.RAST.CDS.533 or ERR2230092.contigs.RAST.CDS.659 or ERR2230092.contigs.RAST.CDS.3971 or ERR2230092.contigs.RAST.CDS.3291 or ERR2230092.contigs.RAST.CDS.2899 or ERR2230092.contigs.RAST.CDS.534 or ERR2230092.contigs.RAST.CDS.4064 or ERR2230092.contigs.RAST.CDS.4057 or ERR2230092.contigs.RAST.CDS.1898 or ERR2230092.contigs.RAST.CDS.190 or ERR2230092.contigs.RAST.CDS.3172 or ERR2230092.contigs.RAST.CDS.3600 or ERR2230092.contigs.RAST.CDS.550

58. Glycyl-L-proline transport via ABC system
   ATP [cytoplasm] + Glycylproline [extracellular] + H2O [cytoplasm] => ADP [cytoplasm] + Glycylproline [cytoplasm] + H+ [cytoplasm] + phosphate [cytoplasm]
   Genes: ERR2230092.contigs.RAST.CDS.3174 or ERR2230092.contigs.RAST.CDS.660 or ERR2230092.contigs.RAST.CDS.1897 or ERR2230092.contigs.RAST.CDS.4061 or ERR2230092.contigs.RAST.CDS.2906 or ERR2230092.contigs.RAST.CDS.3287 or ERR2230092.contigs.RAST.CDS.3972 or ERR2230092.contigs.RAST.CDS.279 or ERR2230092.contigs.RAST.CDS.1895 or ERR2230092.contigs.RAST.CDS.4059 or ERR2230092.contigs.RAST.CDS.4067 or ERR2230092.contigs.RAST.CDS.2896 or ERR2230092.contigs.RAST.CDS.2907 or ERR2230092.contigs.RAST.CDS.3973 or ERR2230092.contigs.RAST.CDS.659 or ERR2230092.contigs.RAST.CDS.533 or ERR2230092.contigs.RAST.CDS.2898 or ERR2230092.contigs.RAST.CDS.1896 or ERR2230092.contigs.RAST.CDS.278 or ERR2230092.contigs.RAST.CDS.4060 or ERR2230092.contigs.RAST.CDS.4065 or ERR2230092.contigs.RAST.CDS.3971 or ERR2230092.contigs.RAST.CDS.3291 or ERR2230092.contigs.RAST.CDS.2899 or ERR2230092.contigs.RAST.CDS.4057 or ERR2230092.contigs.RAST.CDS.4064 or ERR2230092.contigs.RAST.CDS.1898 or ERR2230092.contigs.RAST.CDS.534 or ERR2230092.contigs.RAST.CDS.3172 or ERR2230092.contigs.RAST.CDS.3600 or ERR2230092.contigs.RAST.CDS.550 or ERR2230092.contigs.RAST.CDS.190

59. Glycyl-L-tyrosine transport via ABC system
   ATP [cytoplasm] + Glycyl-L-tyrosine [extracellular] + H2O [cytoplasm] => ADP [cytoplasm] + Glycyl-L-tyrosine [cytoplasm] + H+ [cytoplasm] + phosphate [cytoplasm]
   Genes: ERR2230092.contigs.RAST.CDS.4061 or ERR2230092.contigs.RAST.CDS.2906 or ERR2230092.contigs.RAST.CDS.3287 or ERR2230092.contigs.RAST.CDS.279 or ERR2230092.contigs.RAST.CDS.3972 or ERR2230092.contigs.RAST.CDS.3174 or ERR2230092.contigs.RAST.CDS.660 or ERR2230092.contigs.RAST.CDS.1897 or ERR2230092.contigs.RAST.CDS.4067 or ERR2230092.contigs.RAST.CDS.2896 or ERR2230092.contigs.RAST.CDS.4059 or ERR2230092.contigs.RAST.CDS.1895 or ERR2230092.contigs.RAST.CDS.533 or ERR2230092.contigs.RAST.CDS.659 or ERR2230092.contigs.RAST.CDS.2907 or ERR2230092.contigs.RAST.CDS.3973 or ERR2230092.contigs.RAST.CDS.4060 or ERR2230092.contigs.RAST.CDS.4065 or ERR2230092.contigs.RAST.CDS.1896 or ERR2230092.contigs.RAST.CDS.2898 or ERR2230092.contigs.RAST.CDS.278 or ERR2230092.contigs.RAST.CDS.3971 or ERR2230092.contigs.RAST.CDS.190 or ERR2230092.contigs.RAST.CDS.550 or ERR2230092.contigs.RAST.CDS.3600 or ERR2230092.contigs.RAST.CDS.3172 or ERR2230092.contigs.RAST.CDS.3291 or ERR2230092.contigs.RAST.CDS.4057 or ERR2230092.contigs.RAST.CDS.4064 or ERR2230092.contigs.RAST.CDS.534 or ERR2230092.contigs.RAST.CDS.1898 or ERR2230092.contigs.RAST.CDS.2899

60. H2O Transport via Diffusion
   H2O [extracellular] <=> H2O [cytoplasm]

61. Heme transport via ABC system, EC 3.6.3.41
   ATP [cytoplasm] + H2O [cytoplasm] + Protoheme [extracellular] => ADP [cytoplasm] + H+ [cytoplasm] + Protoheme [cytoplasm] + phosphate [cytoplasm]

62. Mercury (Hg+2) ABC transporter
   ATP [cytoplasm] + H2O [cytoplasm] + Hg2+ [cytoplasm] => ADP [cytoplasm] + H+ [cytoplasm] + Hg2+ [extracellular] + phosphate [cytoplasm]
   Genes: ERR2230092.contigs.RAST.CDS.207 or ERR2230092.contigs.RAST.CDS.1616 or ERR2230092.contigs.RAST.CDS.2930 or ERR2230092.contigs.RAST.CDS.2089

63. L-histidine transport via ABC system, EC 3.6.3.21
   ATP [cytoplasm] + H2O [cytoplasm] + L-histidine [extracellular] => ADP [cytoplasm] + H+ [cytoplasm] + L-histidine [cytoplasm] + phosphate [cytoplasm]
   Genes: ERR2230092.contigs.RAST.CDS.493

64. Hypoxanthine Transport
   Hypoxanthine [extracellular] <=> Hypoxanthine [cytoplasm]
   Genes: ERR2230092.contigs.RAST.CDS.516

65. L-isoleucine transport via ABC system
   ATP [cytoplasm] + H2O [cytoplasm] + L-isoleucine [extracellular] => ADP [cytoplasm] + H+ [cytoplasm] + L-isoleucine [cytoplasm] + phosphate [cytoplasm]
   Genes: ERR2230092.contigs.RAST.CDS.1945 or ERR2230092.contigs.RAST.CDS.2189 or ERR2230092.contigs.RAST.CDS.2195 or ERR2230092.contigs.RAST.CDS.1943 or ERR2230092.contigs.RAST.CDS.2191 or ERR2230092.contigs.RAST.CDS.2190 or ERR2230092.contigs.RAST.CDS.2192

66. L-isoleucine reversible transport via proton symport
   H+ [extracellular] + L-isoleucine [extracellular] <=> H+ [cytoplasm] + L-isoleucine [cytoplasm]
   Genes: ERR2230092.contigs.RAST.CDS.1406 or ERR2230092.contigs.RAST.CDS.1407

67. L-leucine transport via ABC system
   ATP [cytoplasm] + H2O [cytoplasm] + L-leucine [extracellular] => ADP [cytoplasm] + H+ [cytoplasm] + L-leucine [cytoplasm] + phosphate [cytoplasm]
   Genes: ERR2230092.contigs.RAST.CDS.2189 or ERR2230092.contigs.RAST.CDS.1945 or ERR2230092.contigs.RAST.CDS.1943 or ERR2230092.contigs.RAST.CDS.2195 or ERR2230092.contigs.RAST.CDS.2191 or ERR2230092.contigs.RAST.CDS.2190 or ERR2230092.contigs.RAST.CDS.2192

68. L-leucine reversible transport via proton symport
   H+ [extracellular] + L-leucine [extracellular] <=> H+ [cytoplasm] + L-leucine [cytoplasm]
   Genes: ERR2230092.contigs.RAST.CDS.1407 or ERR2230092.contigs.RAST.CDS.1406

69. L-lysine transport out via proton antiport reversible
   H+ [extracellular] + L-lysine [cytoplasm] <=> H+ [cytoplasm] + L-lysine [extracellular]
   Genes: ERR2230092.contigs.RAST.CDS.2466

70. maltohexaose transport via ABC system
   ATP [cytoplasm] + H2O [cytoplasm] + Maltohexaose [extracellular] => ADP [cytoplasm] + H+ [cytoplasm] + Maltohexaose [cytoplasm] + phosphate [cytoplasm]
   Genes: ERR2230092.contigs.RAST.CDS.1255 or ERR2230092.contigs.RAST.CDS.2285

71. Maltotriose transport via ABC system, EC 3.6.3
   ATP [cytoplasm] + H2O [cytoplasm] + maltotriose [extracellular] => ADP [cytoplasm] + H+ [cytoplasm] + maltotriose [cytoplasm] + phosphate [cytoplasm]
   Genes: unknown genes and (ERR2230092.contigs.RAST.CDS.1255 or ERR2230092.contigs.RAST.CDS.2285) and unknown gene

72. maltose transport via ABC system, EC 3.6.3.19
   ATP [cytoplasm] + H2O [cytoplasm] + Maltose [extracellular] => ADP [cytoplasm] + H+ [cytoplasm] + Maltose [cytoplasm] + phosphate [cytoplasm]
   Genes: ((ERR2230092.contigs.RAST.CDS.3337 or ERR2230092.contigs.RAST.CDS.309 or ERR2230092.contigs.RAST.CDS.3321) and (ERR2230092.contigs.RAST.CDS.308 or ERR2230092.contigs.RAST.CDS.3322 or ERR2230092.contigs.RAST.CDS.3338) and (ERR2230092.contigs.RAST.CDS.3336 or ERR2230092.contigs.RAST.CDS.3320 or ERR2230092.contigs.RAST.CDS.310 or ERR2230092.contigs.RAST.CDS.2628)) or ERR2230092.contigs.RAST.CDS.2727 or ((ERR2230092.contigs.RAST.CDS.1255 or ERR2230092.contigs.RAST.CDS.2285) and unknown genes

73. maltose transport via PEP:Pyr PTS
   Maltose [extracellular] + Phosphoenolpyruvate [cytoplasm] => Maltose 6-phosphate [cytoplasm] + Pyruvate [cytoplasm]
   Genes: ERR2230092.contigs.RAST.CDS.1968 and ERR2230092.contigs.RAST.CDS.1418 and unknown gene and ERR2230092.contigs.RAST.CDS.1968

74. D-mannose transport via PEP:Pyr PTS
   D-Mannose [extracellular] + Phosphoenolpyruvate [cytoplasm] => D-Mannose 6-phosphate [cytoplasm] + Pyruvate [cytoplasm]
   Genes: unknown genes and ERR2230092.contigs.RAST.CDS.1418 and unknown genes

75. L-methionyl-L-alanine transport via ABC system
   ATP [cytoplasm] + H2O [cytoplasm] + L-methionyl-L-alanine [extracellular] => ADP [cytoplasm] + H+ [cytoplasm] + L-methionyl-L-alanine [cytoplasm] + phosphate [cytoplasm]
   Genes: ERR2230092.contigs.RAST.CDS.1897 or ERR2230092.contigs.RAST.CDS.660 or ERR2230092.contigs.RAST.CDS.3174 or ERR2230092.contigs.RAST.CDS.279 or ERR2230092.contigs.RAST.CDS.3972 or ERR2230092.contigs.RAST.CDS.3287 or ERR2230092.contigs.RAST.CDS.4061 or ERR2230092.contigs.RAST.CDS.2906 or ERR2230092.contigs.RAST.CDS.1895 or ERR2230092.contigs.RAST.CDS.4059 or ERR2230092.contigs.RAST.CDS.4067 or ERR2230092.contigs.RAST.CDS.2896 or ERR2230092.contigs.RAST.CDS.659 or ERR2230092.contigs.RAST.CDS.533 or ERR2230092.contigs.RAST.CDS.2907 or ERR2230092.contigs.RAST.CDS.3973 or ERR2230092.contigs.RAST.CDS.1896 or ERR2230092.contigs.RAST.CDS.2898 or ERR2230092.contigs.RAST.CDS.278 or ERR2230092.contigs.RAST.CDS.4060 or ERR2230092.contigs.RAST.CDS.4065 or ERR2230092.contigs.RAST.CDS.3971 or ERR2230092.contigs.RAST.CDS.4064 or ERR2230092.contigs.RAST.CDS.534 or ERR2230092.contigs.RAST.CDS.4057 or ERR2230092.contigs.RAST.CDS.1898 or ERR2230092.contigs.RAST.CDS.2899 or ERR2230092.contigs.RAST.CDS.3291 or ERR2230092.contigs.RAST.CDS.3600 or ERR2230092.contigs.RAST.CDS.550 or ERR2230092.contigs.RAST.CDS.3172 or ERR2230092.contigs.RAST.CDS.190

76. D-methionine transport via ABC system
   ATP [cytoplasm] + H2O [cytoplasm] + D-Methionine [extracellular] => ADP [cytoplasm] + H+ [cytoplasm] + D-Methionine [cytoplasm] + phosphate [cytoplasm]
   Genes: ERR2230092.contigs.RAST.CDS.4016 and ERR2230092.contigs.RAST.CDS.4018 and unknown gene

77. L-methionine S-oxide transport via ABC system
   ATP [cytoplasm] + H2O [cytoplasm] + L-Methionine Sulfoxide [extracellular] => ADP [cytoplasm] + H+ [cytoplasm] + L-Methionine Sulfoxide [cytoplasm] + phosphate [cytoplasm]
   Genes: unknown gene and ERR2230092.contigs.RAST.CDS.4018 and ERR2230092.contigs.RAST.CDS.4016

78. L-methionine R-oxide transport via ABC system
   ATP [cytoplasm] + H2O [cytoplasm] + L-methionine-R-sulfoxide [extracellular] => ADP [cytoplasm] + H+ [cytoplasm] + L-methionine-R-sulfoxide [cytoplasm] + phosphate [cytoplasm]
   Genes: unknown gene and ERR2230092.contigs.RAST.CDS.4018 and ERR2230092.contigs.RAST.CDS.4016

79. L-methionine transport via ABC system
   ATP [cytoplasm] + H2O [cytoplasm] + L-methionine [extracellular] => ADP [cytoplasm] + H+ [cytoplasm] + L-methionine [cytoplasm] + phosphate [cytoplasm]
   Genes: ERR2230092.contigs.RAST.CDS.4016 and ERR2230092.contigs.RAST.CDS.4018 and unknown gene

80. Menaquinone secretion (menaquinone 7)
   Menaquinone 7 [extracellular] => Menaquinone 7 [cytoplasm]

81. mannitol transport via PEP:Pyr PTS
   D-Mannitol [extracellular] + Phosphoenolpyruvate [cytoplasm] => D-Mannitol 1-phosphate [cytoplasm] + Pyruvate [cytoplasm]
   Genes: unknown gene and ERR2230092.contigs.RAST.CDS.1418 and unknown genes

82. manganese transport in via proton symport
   H+ [extracellular] + Mn2+ [extracellular] => H+ [cytoplasm] + Mn2+ [cytoplasm]

83. Nicotinic acid transport by proton symport reversible
   H+ [cytoplasm] + Nicotinate [cytoplasm] <=> H+ [extracellular] + Nicotinate [extracellular]

84. Transport of Ammonium ion, EC 3.2.1.18
   Ammonium [extracellular] <=> Ammonium [cytoplasm]

85. O2 transport in via diffusion
   O2 [extracellular] => O2 [cytoplasm]

86. Octadecanoate transport via proton symport
   H+ [extracellular] + octadecanoate (n-C18:0) [extracellular] => H+ [cytoplasm] + octadecanoate (n-C18:0) [cytoplasm]

87. Lead (Pb+2) ABC transporter
   ATP [cytoplasm] + H2O [cytoplasm] + Lead [cytoplasm] => ADP [cytoplasm] + H+ [cytoplasm] + Lead [extracellular] + phosphate [cytoplasm]
   Genes: ERR2230092.contigs.RAST.CDS.2089 or ERR2230092.contigs.RAST.CDS.1616 or ERR2230092.contigs.RAST.CDS.207 or ERR2230092.contigs.RAST.CDS.2930

88. L-phenylalanine reversible transport via proton symport
   H+ [extracellular] + L-phenylalanine [extracellular] <=> H+ [cytoplasm] + L-phenylalanine [cytoplasm]

89. phosphate transport via ABC system, EC 3.6.3.27
   ATP [cytoplasm] + H2O [cytoplasm] + phosphate [extracellular] => ADP [cytoplasm] + H+ [cytoplasm] + 2 phosphate [cytoplasm]
   Genes: ERR2230092.contigs.RAST.CDS.3566 and ERR2230092.contigs.RAST.CDS.3569 and ERR2230092.contigs.RAST.CDS.3568 and ERR2230092.contigs.RAST.CDS.3567

90. PIt7ir
   3 Sodium [extracellular] + phosphate [extracellular] => 3 Sodium [cytoplasm] + phosphate [cytoplasm]
   Genes: ERR2230092.contigs.RAST.CDS.138 or ERR2230092.contigs.RAST.CDS.3571

91. Pantothenate sodium symporter
   Sodium [extracellular] + (R)-Pantothenate [extracellular] => Sodium [cytoplasm] + (R)-Pantothenate [cytoplasm]

92. proline transporter
   Sodium [extracellular] + L-proline [extracellular] <=> Sodium [cytoplasm] + L-proline [cytoplasm]
   Genes: ERR2230092.contigs.RAST.CDS.1552

93. Putrescine-ABC transport, EC 3.6.3.31
   ATP [cytoplasm] + H2O [cytoplasm] + Putrescine [extracellular] => ADP [cytoplasm] + H+ [cytoplasm] + phosphate [cytoplasm] + Putrescine [cytoplasm]
   Genes: ERR2230092.contigs.RAST.CDS.1548 and unknown genes and ERR2230092.contigs.RAST.CDS.1549 and ERR2230092.contigs.RAST.CDS.1547

94. riboflavin transport in via proton symport reversible
   H+ [extracellular] + Riboflavin [extracellular] <=> H+ [cytoplasm] + Riboflavin [cytoplasm]
   Genes: ERR2230092.contigs.RAST.CDS.1299

95. salicin transport via PEP:Pyr PTS
   Phosphoenolpyruvate [cytoplasm] + Salicin [extracellular] => Pyruvate [cytoplasm] + Salicin 6-phosphate [cytoplasm]
   Genes: unknown genes and ERR2230092.contigs.RAST.CDS.1418

96. D sorbitol transport via PEPPyr PTS
   Phosphoenolpyruvate [cytoplasm] + D-glucitol [extracellular] => Pyruvate [cytoplasm] + D-Sorbitol 6-phosphate [cytoplasm]
   Genes: unknown genes and ERR2230092.contigs.RAST.CDS.1418 and unknown gene

97. L-serine reversible transport via proton symport
   H+ [extracellular] + L-serine [extracellular] <=> H+ [cytoplasm] + L-serine [cytoplasm]

98. Siroheme transport via ABC system
   ATP [cytoplasm] + H2O [cytoplasm] + Siroheme [extracellular] => ADP [cytoplasm] + H+ [cytoplasm] + phosphate [cytoplasm] + Siroheme [cytoplasm]

99. sulfate transport in via proton symport
   H+ [extracellular] + sulfate [extracellular] <=> H+ [cytoplasm] + sulfate [cytoplasm]

100. spermidine transport via ABC system, EC 3.6.3.31
   ATP [cytoplasm] + H2O [cytoplasm] + Spermidine [extracellular] => ADP [cytoplasm] + H+ [cytoplasm] + phosphate [cytoplasm] + Spermidine [cytoplasm]
   Genes: ERR2230092.contigs.RAST.CDS.1549 and ERR2230092.contigs.RAST.CDS.1547 and unknown genes and ERR2230092.contigs.RAST.CDS.1548

101. succinate transport via proton symport
   H+ [extracellular] + Succinate [extracellular] <=> H+ [cytoplasm] + Succinate [cytoplasm]

102. sucrose transport via PEP:Pyr PTS, EC 2.7.1.69
   Phosphoenolpyruvate [cytoplasm] + Sucrose [extracellular] => Pyruvate [cytoplasm] + Sucrose 6-phosphate [cytoplasm]
   Genes: unknown gene and ERR2230092.contigs.RAST.CDS.3347 and ERR2230092.contigs.RAST.CDS.3347 and ERR2230092.contigs.RAST.CDS.1418

103. Thymidine Transport in via Proton Symport Reversible
   H+ [extracellular] + Thymidine [extracellular] <=> H+ [cytoplasm] + Thymidine [cytoplasm]

104. trehalose transport via PEP:Pyr PTS, EC 2.7.1.69
   Phosphoenolpyruvate [cytoplasm] + Trehalose [extracellular] => Pyruvate [cytoplasm] + alpha,alpha-Trehalose 6-phosphate [cytoplasm]
   Genes: unknown genes and ERR2230092.contigs.RAST.CDS.1418 and unknown gene

105. L-tyrosine reversible transport via proton symport
   H+ [extracellular] + L-tyrosine [extracellular] <=> H+ [cytoplasm] + L-tyrosine [cytoplasm]

106. uracil transport in via proton symport reversible
   H+ [extracellular] + uracil [extracellular] <=> H+ [cytoplasm] + uracil [cytoplasm]
   Genes: ERR2230092.contigs.RAST.CDS.1909

107. L-valine transport via ABC system
   ATP [cytoplasm] + H2O [cytoplasm] + L-valine [extracellular] => ADP [cytoplasm] + H+ [cytoplasm] + phosphate [cytoplasm] + L-valine [cytoplasm]
   Genes: ERR2230092.contigs.RAST.CDS.2189 or ERR2230092.contigs.RAST.CDS.1945 or ERR2230092.contigs.RAST.CDS.1943 or ERR2230092.contigs.RAST.CDS.2195 or ERR2230092.contigs.RAST.CDS.2191 or ERR2230092.contigs.RAST.CDS.2190 or ERR2230092.contigs.RAST.CDS.2192

108. L-valine reversible transport via proton symport
   H+ [extracellular] + L-valine [extracellular] <=> H+ [cytoplasm] + L-valine [cytoplasm]
   Genes: ERR2230092.contigs.RAST.CDS.1407 or ERR2230092.contigs.RAST.CDS.1406

109. D-xylose transport via ABC system
   ATP [cytoplasm] + H2O [cytoplasm] + aldehydo-D-xylose [extracellular] => ADP [cytoplasm] + H+ [cytoplasm] + phosphate [cytoplasm] + aldehydo-D-xylose [cytoplasm]
   Genes: unknown genes and ERR2230092.contigs.RAST.CDS.1973

110. D-Xylose Reversible Transport
   aldehydo-D-xylose [extracellular] <=> aldehydo-D-xylose [cytoplasm]
   Genes: ERR2230092.contigs.RAST.CDS.108

111. Y+Lat2 Utilized Transport
   L-arginine [extracellular] + Ornithine [cytoplasm] <=> L-arginine [cytoplasm] + Ornithine [extracellular]
   Genes: ERR2230092.contigs.RAST.CDS.1188

112. Major Facilitator(MFS) TCDB:2.A.1.14.6
   Chloride [extracellular] <=> Chloride [cytoplasm]

113. Copper transport via ABC system, EC 3.6.3.4
   ATP [cytoplasm] + Cu2+ [extracellular] + H2O [cytoplasm] => ADP [cytoplasm] + Cu2+ [cytoplasm] + H+ [cytoplasm] + phosphate [cytoplasm]
   Genes: ERR2230092.contigs.RAST.CDS.207 or ERR2230092.contigs.RAST.CDS.1616 or ERR2230092.contigs.RAST.CDS.2930 or ERR2230092.contigs.RAST.CDS.2089

114. Copper export via ATPase, EC 3.6.3, 3.6.3.4
   ATP [cytoplasm] + Cu2+ [cytoplasm] + H2O [cytoplasm] => ADP [cytoplasm] + Cu2+ [extracellular] + H+ [cytoplasm] + phosphate [cytoplasm]
   Genes: ERR2230092.contigs.RAST.CDS.2930 or ERR2230092.contigs.RAST.CDS.207 or ERR2230092.contigs.RAST.CDS.1616 or ERR2230092.contigs.RAST.CDS.2089

115. magnesium transport via ABC system, EC 3.6.3.2
   ATP [cytoplasm] + H2O [cytoplasm] + magnesium [extracellular] => ADP [cytoplasm] + H+ [cytoplasm] + magnesium [cytoplasm] + phosphate [cytoplasm]

116. magnesium transport in/out via permease (no H+)
   magnesium [cytoplasm] <=> magnesium [extracellular]
   Genes: ERR2230092.contigs.RAST.CDS.1508

117. D-ribose transport out via ABC system
   ATP [cytoplasm] + H2O [cytoplasm] + D-ribose [cytoplasm] => ADP [cytoplasm] + H+ [cytoplasm] + phosphate [cytoplasm] + D-ribose [extracellular]
   Genes: (ERR2230092.contigs.RAST.CDS.2794 or ERR2230092.contigs.RAST.CDS.1164 or ERR2230092.contigs.RAST.CDS.966 or ERR2230092.contigs.RAST.CDS.3301 or ERR2230092.contigs.RAST.CDS.1889 or ERR2230092.contigs.RAST.CDS.3299 or ERR2230092.contigs.RAST.CDS.1054 or ERR2230092.contigs.RAST.CDS.971 or ERR2230092.contigs.RAST.CDS.2161 or ERR2230092.contigs.RAST.CDS.752) and (ERR2230092.contigs.RAST.CDS.751 or ERR2230092.contigs.RAST.CDS.1888 or ERR2230092.contigs.RAST.CDS.2162 or ERR2230092.contigs.RAST.CDS.2793 or ERR2230092.contigs.RAST.CDS.965 or ERR2230092.contigs.RAST.CDS.1165) and ERR2230092.contigs.RAST.CDS.2160 and unknown gene

118. D-ribose transport via ABC system, EC 3.6.3.17
   ATP [cytoplasm] + H2O [cytoplasm] + D-ribose [extracellular] => ADP [cytoplasm] + H+ [cytoplasm] + phosphate [cytoplasm] + D-ribose [cytoplasm]
   Genes: ERR2230092.contigs.RAST.CDS.2160 and (ERR2230092.contigs.RAST.CDS.971 or ERR2230092.contigs.RAST.CDS.2161 or ERR2230092.contigs.RAST.CDS.752 or ERR2230092.contigs.RAST.CDS.2794 or ERR2230092.contigs.RAST.CDS.1164 or ERR2230092.contigs.RAST.CDS.3301 or ERR2230092.contigs.RAST.CDS.966 or ERR2230092.contigs.RAST.CDS.3299 or ERR2230092.contigs.RAST.CDS.1054 or ERR2230092.contigs.RAST.CDS.1889) and (ERR2230092.contigs.RAST.CDS.2793 or ERR2230092.contigs.RAST.CDS.965 or ERR2230092.contigs.RAST.CDS.2162 or ERR2230092.contigs.RAST.CDS.1888 or ERR2230092.contigs.RAST.CDS.1165 or ERR2230092.contigs.RAST.CDS.751) and unknown gene

Subsystem: Transport, extracellular